One subsystem of reduced_model_S24 (LewisLabUCSD/iCHO3K), a genome-scale metabolic model of an organism or community that the file does not name: 5 reactions and 9 genes.

reaction | equation | compartment | EC | gene rule | PMID
beta-glucuronidase, lysosomal | h2o + hyaluronan => d-glucuronate + hyaluronan degradation product 1 | lysosome | - | Gusb or Hyal3 | -
beta-N-acetylhexosaminidase, lysosomal | h2o + hyaluronan degradation product 1 => n-acetyl-d-glucosamine + hyaluronan biosynthesis, precursor 1 | lysosome | - | Hexa or (Hexa and LOC100756663 and LOC100756951 and LOC100766960) | -
beta-glucuronidase, lysosomal | 2 h2o + hyaluronan biosynthesis, precursor 1 => n-acetyl-d-glucosamine + d-glucuronate | lysosome | - | Gusb | -
hyaluronan synthase | udp-d-glucuronate [cytosol] + udp-n-acetyl-d-glucosamine [cytosol] => 2 H+ [cytosol] + 2 udp c9h11n2o12p2 [cytosol] + hyaluronan biosynthesis, precursor 1 [extracellular space] | several | - | Has2 or Has3 or LOC113833756 | -
hyaluronan synthase | udp-d-glucuronate [cytosol] + udp-n-acetyl-d-glucosamine [cytosol] + hyaluronan biosynthesis, precursor 1 [extracellular space] => 2 H+ [cytosol] + 2 udp c9h11n2o12p2 [cytosol] + hyaluronan [extracellular space] | several | - | Has2 or Has3 or LOC113833756 | -

Subsystem: HYALURONAN METABOLISM